A KEGG organism pathway
Organism: Chryseobacterium sp. PCH239 (Prokaryotes > Bacteria > Bacteroidota > Chryseobacterium)
Derived from the reference map by orthology, which does not show that the pathway is active here.

Reactions:
- UDP-N-acetyl-alpha-D-glucosamine => UDP-N-acetyl-3-(1-carboxyvinyl)-D-glucosamine. Phosphoenolpyruvate + UDP-N-acetyl-alpha-D-glucosamine <=> UDP-N-acetyl-3-(1-carboxyvinyl)-D-glucosamine + Orthophosphate (R00660, EC 2.5.1.7). Catalysed by UDP-N-acetylglucosamine 1-carboxyvinyltransferase: murA (KBP46_19270).
- UDP-N-acetyl-3-(1-carboxyvinyl)-D-glucosamine => UDP-N-acetylmuramate. UDP-N-acetylmuramate + NAD+ <=> UDP-N-acetyl-3-(1-carboxyvinyl)-D-glucosamine + NADH + H+ (R03191, EC 1.3.1.98). Catalysed by UDP-N-acetylmuramate dehydrogenase: murB (KBP46_19185).
- UDP-N-acetylmuramate => UDP-N-acetylmuramoyl-L-alanine. ATP + UDP-N-acetylmuramate + L-Alanine <=> ADP + Orthophosphate + UDP-N-acetylmuramoyl-L-alanine (R03193, EC 6.3.2.8). Catalysed by UDP-N-acetylmuramate--alanine ligase: KBP46_15665.
- UDP-N-acetylmuramoyl-L-alanine => UDP-N-acetylmuramoyl-L-alanyl-D-glutamate. ATP + UDP-N-acetylmuramoyl-L-alanine + D-Glutamate <=> ADP + Orthophosphate + UDP-N-acetylmuramoyl-L-alanyl-D-glutamate (R02783, EC 6.3.2.9). Catalysed by UDP-N-acetylmuramoylalanine--D-glutamate ligase: murD (KBP46_15685).
- UDP-N-acetylmuramoyl-L-alanyl-gamma-D-glutamyl-L-lysine + D-Alanyl-D-alanine => UDPMurNAc(oyl-L-Ala-D-gamma-Glu-L-Lys-D-Ala-D-Ala). ATP + UDP-N-acetylmuramoyl-L-alanyl-gamma-D-glutamyl-L-lysine + D-Alanyl-D-alanine <=> ADP + Orthophosphate + UDPMurNAc(oyl-L-Ala-D-gamma-Glu-L-Lys-D-Ala-D-Ala) (R04573, EC 6.3.2.10). Catalysed by Alr-MurF fusion protein: KBP46_15075; UDP-N-acetylmuramoyl-tripeptide--D-alanyl-D-alanine ligase: murF (KBP46_21550).
- UDPMurNAc(oyl-L-Ala-D-gamma-Glu-L-Lys-D-Ala-D-Ala) + di-trans,poly-cis-Undecaprenyl phosphate => MurAc(oyl-L-Ala-D-gamma-Glu-L-Lys-D-Ala-D-Ala)-diphospho-undecaprenol. UDPMurNAc(oyl-L-Ala-D-gamma-Glu-L-Lys-D-Ala-D-Ala) + di-trans,poly-cis-Undecaprenyl phosphate <=> UMP + MurAc(oyl-L-Ala-D-gamma-Glu-L-Lys-D-Ala-D-Ala)-diphospho-undecaprenol (R05629, EC 2.7.8.13). Catalysed by phospho-N-acetylmuramoyl-pentapeptide-transferase: KBP46_15690.
- MurAc(oyl-L-Ala-D-gamma-Glu-L-Lys-D-Ala-D-Ala)-diphospho-undecaprenol => Undecaprenyl-diphospho-N-acetylmuramoyl-(N-acetylglucosamine)-L-alanyl-gamma-D-glutamyl-L-lysyl-D-alanyl-D-alanine. MurAc(oyl-L-Ala-D-gamma-Glu-L-Lys-D-Ala-D-Ala)-diphospho-undecaprenol + UDP-N-acetyl-alpha-D-glucosamine <=> Undecaprenyl-diphospho-N-acetylmuramoyl-(N-acetylglucosamine)-L-alanyl-gamma-D-glutamyl-L-lysyl-D-alanyl-D-alanine + UDP (R05662, EC 2.4.1.227). Catalysed by UDP-N-acetylglucosamine--N-acetylmuramyl-(pentapeptide) pyrophosphoryl-undecaprenol N-acetylglucosamine transferase: murG (KBP46_15675).
- UDP-N-acetylmuramoyl-L-alanyl-D-glutamate => UDP-N-acetylmuramoyl-L-alanyl-gamma-D-glutamyl-meso-2,6-diaminopimelate. ATP + UDP-N-acetylmuramoyl-L-alanyl-D-glutamate + meso-2,6-Diaminoheptanedioate <=> ADP + Orthophosphate + UDP-N-acetylmuramoyl-L-alanyl-gamma-D-glutamyl-meso-2,6-diaminopimelate (R02788, EC 6.3.2.13). Catalysed by UDP-N-acetylmuramoyl-L-alanyl-D-glutamate--2,6-diaminopimelate ligase: KBP46_15695.
- UDP-N-acetylmuramoyl-L-alanyl-gamma-D-glutamyl-meso-2,6-diaminopimelate + D-Alanyl-D-alanine => UDP-N-acetylmuramoyl-L-alanyl-D-glutamyl-6-carboxy-L-lysyl-D-alanyl-D-alanine. ATP + UDP-N-acetylmuramoyl-L-alanyl-gamma-D-glutamyl-meso-2,6-diaminopimelate + D-Alanyl-D-alanine <=> ADP + Orthophosphate + UDP-N-acetylmuramoyl-L-alanyl-D-glutamyl-6-carboxy-L-lysyl-D-alanyl-D-alanine (R04617, EC 6.3.2.10). Catalysed by Alr-MurF fusion protein: KBP46_15075; UDP-N-acetylmuramoyl-tripeptide--D-alanyl-D-alanine ligase: murF.
- UDP-N-acetylmuramoyl-L-alanyl-D-glutamyl-6-carboxy-L-lysyl-D-alanyl-D-alanine + di-trans,poly-cis-Undecaprenyl phosphate => Undecaprenyl-diphospho-N-acetylmuramoyl-L-alanyl-D-glutamyl-meso-2,6-diaminopimeloyl-D-alanyl-D-alanine. UDP-N-acetylmuramoyl-L-alanyl-D-glutamyl-6-carboxy-L-lysyl-D-alanyl-D-alanine + di-trans,poly-cis-Undecaprenyl phosphate <=> UMP + Undecaprenyl-diphospho-N-acetylmuramoyl-L-alanyl-D-glutamyl-meso-2,6-diaminopimeloyl-D-alanyl-D-alanine (R05630, EC 2.7.8.13). Catalysed by phospho-N-acetylmuramoyl-pentapeptide-transferase: KBP46_15690.
- Undecaprenyl-diphospho-N-acetylmuramoyl-L-alanyl-D-glutamyl-meso-2,6-diaminopimeloyl-D-alanyl-D-alanine => Undecaprenyl-diphospho-N-acetylmuramoyl-(N-acetylglucosamine)-L-alanyl-D-glutamyl-meso-2,6-diaminopimeloyl-D-alanyl-D-alanine. Undecaprenyl-diphospho-N-acetylmuramoyl-L-alanyl-D-glutamyl-meso-2,6-diaminopimeloyl-D-alanyl-D-alanine + UDP-N-acetyl-alpha-D-glucosamine <=> Undecaprenyl-diphospho-N-acetylmuramoyl-(N-acetylglucosamine)-L-alanyl-D-glutamyl-meso-2,6-diaminopimeloyl-D-alanyl-D-alanine + UDP (R05032, EC 2.4.1.227). Catalysed by UDP-N-acetylglucosamine--N-acetylmuramyl-(pentapeptide) pyrophosphoryl-undecaprenol N-acetylglucosamine transferase: murG.
- UDP-N-acetyl-3-(1-carboxyvinyl)-D-glucosamine => UDP-N-acetylmuramate. UDP-N-acetylmuramate + NADP+ <=> UDP-N-acetyl-3-(1-carboxyvinyl)-D-glucosamine + NADPH + H+ (R03192, EC 1.3.1.98). Catalysed by UDP-N-acetylmuramate dehydrogenase: murB.
- D-Alanine <=> D-Alanyl-D-alanine. ATP + 2 D-Alanine <=> ADP + Orthophosphate + D-Alanyl-D-alanine (R01150, EC 6.3.2.4). Catalysed by D-alanine-D-alanine ligase: KBP46_11345.
- trans,trans-Farnesyl diphosphate => di-trans,poly-cis-Undecaprenyl diphosphate. trans,trans-Farnesyl diphosphate + 8 Isopentenyl diphosphate <=> di-trans,poly-cis-Undecaprenyl diphosphate + 8 Diphosphate (R06447, EC 2.5.1.31). Catalysed by undecaprenyl diphosphate synthase: KBP46_17025.
- di-trans,poly-cis-Undecaprenyl diphosphate => di-trans,poly-cis-Undecaprenyl phosphate. di-trans,poly-cis-Undecaprenyl diphosphate + H2O <=> di-trans,poly-cis-Undecaprenyl phosphate + Orthophosphate (R05627, EC 3.6.1.27). Catalysed by undecaprenyl-diphosphatase: KBP46_07525; undecaprenyl-diphosphatase: KBP46_06495.

Other genes on the map:
- mtgA (KBP46_00090): (GenBank) monofunctional biosynthetic peptidoglycan transglycosylase [K03814; EC 2.4.99.28]
- mtgA (KBP46_23310): (GenBank) monofunctional biosynthetic peptidoglycan transglycosylase [K03814; EC 2.4.99.28]
- KBP46_15680: FtsW/RodA/SpoVE family cell cycle protein [K03588; EC 2.4.99.28]
- rodA (KBP46_14045): (GenBank) rod shape-determining protein RodA [K05837; EC 2.4.99.28]
- KBP46_14050: peptidoglycan glycosyltransferase [K05515; EC 3.4.16.4]
- KBP46_15700: PASTA domain-containing protein [K03587; EC 3.4.16.4]
- dacB (KBP46_01585): (GenBank) D-alanyl-D-alanine carboxypeptidase/D-alanyl-D-alanine-endopeptidase [K07259; EC 3.4.16.4, 3.4.21.-]
- dacB (KBP46_07275): (GenBank) D-alanyl-D-alanine carboxypeptidase/D-alanyl-D-alanine-endopeptidase [K07259; EC 3.4.16.4, 3.4.21.-]

This pathway is Peptidoglycan biosynthesis - Chryseobacterium sp. PCH239.
KEGG pathway chrh00550
Class: Metabolism > Glycan biosynthesis and metabolism

Peptidoglycan is a macromolecule made of long aminosugar strands cross-linked by short peptides. It forms the cell wall in bacteria surrounding the cytoplasmic membrane. The glycan strands are typically comprised of repeating N-acetylglucosamine (GlcNAc) and N-acetylmuramic acid (MurNAc) disaccharides. Each MurNAc is linked to a peptide of three to five amino acid residues. Disaccharide subunits are first assembled on the cytoplasmic side of the bacterial membrane on a polyisoprenoid anchor (lipid I and II). Polymerization of disaccharide subunits by transglycosylases and cross-linking of glycan strands by transpeptidases occur on the other side of the membrane. Bacterial cell wall biosynthesis inhibitors form a major class of antibiotics.
